Lysine biosynthesis in Escherichia coli (strain UTI89 / UPEC)
Subsystem of Path2Models BMID000000141092, a genome-scale metabolic model of Escherichia coli (strain UTI89 / UPEC). It holds 16 reactions and 31 genes.
The model assigns no subsystems; reactions are grouped by the KEGG pathway of their KEGG reaction, so a group may be only a fragment of its pathway. Arrows are two-way because the pipeline did not curate directions.

- ATP + L-aspartate(1-) <=> 4-phosphonato-L-aspartic acid(2-) + ADP in the intracellular. ATP:L-aspartate 4-phosphotransferase (EC 2.7.2.4), encoded by UTI89_C0002 or UTI89_C4525 or UTI89_C4592 or MetaCyc_GHPQ_2766_MONOMER or MetaCyc_GHPQ_4546_MONOMER.
- H(+) + 4-phosphonato-L-aspartic acid(2-) + NADPH <=> L-aspartate 4-semialdehyde + NADP(+) + phosphate in the intracellular. L-Aspartate-4-semialdehyde:NADP+ oxidoreductase (phosphorylating) (EC 1.2.1.11), encoded by UTI89_C3942 or MetaCyc_GHPQ_3905_MONOMER.
- H(+) + NADH(2-) + L-aspartate 4-semialdehyde <=> L-homoserine zwitterion + NAD(+) in the intracellular. L-Homoserine:NAD+ oxidoreductase (EC 1.1.1.3), encoded by UTI89_C0002 or UTI89_C4525.
- H(+) + L-aspartate 4-semialdehyde + NADPH <=> L-homoserine zwitterion + NADP(+) in the intracellular. L-homoserine:NADP+ oxidoreductase (EC 1.1.1.3), encoded by UTI89_C0002 or UTI89_C4525 or MetaCyc_GHPQ_2_MONOMER.
- H(+) + NADPH + (S)-2,3-dihydrodipicolinate <=> (S)-2,3,4,5-tetrahydrodipicolinate(2-) + NADP(+) in the intracellular. 2,3,4,5-Tetrahydrodipicolinate:NADP+ oxidoreductase (EC 1.3.1.26), encoded by UTI89_C0034.
- H(+) + NADH(2-) + (S)-2,3-dihydrodipicolinate <=> (S)-2,3,4,5-tetrahydrodipicolinate(2-) + NAD(+) in the intracellular. 2,3,4,5-Tetrahydrodipicolinate:NAD+ oxidoreductase (EC 1.3.1.26), encoded by UTI89_C0034.
- H2O + (S)-2,3,4,5-tetrahydrodipicolinate(2-) + succinyl-CoA(5-) <=> CoA + L-2-succinylamino-6-oxoheptanedioate(3-) in the intracellular. Succinyl-CoA:2,3,4,5-tetrahydropyridine-2,6-dicarboxylate N-succinyltransferase (EC 2.3.1.117), encoded by UTI89_C0180.
- L-2-succinylamino-6-oxoheptanedioate(3-) + L-glutamate <=> N-(3-carboxylatopropionyl)-LL-2,6-diaminopimelate(2-) + 2-oxoglutarate in the intracellular. N-Succinyl-L-2,6-diaminoheptanedioate:2-oxoglutarate amino-transferase (EC 2.6.1.17), encoded by UTI89_C3862 or MetaCyc_GHPQ_3825_MONOMER.
- succinate(2-) + (2S,6S)-2,6-diaminopimelic acid dizwitterion <=> N-(3-carboxylatopropionyl)-LL-2,6-diaminopimelate(2-) + H2O in the intracellular. N-Succinyl-LL-2,6-diaminoheptanedioate amidohydrolase (EC 3.5.1.18), encoded by UTI89_C2798 or MetaCyc_GHPQ_2779_MONOMER or MetaCyc_GHPQ_3232_MONOMER.
- H(+) + H2O + (S)-2,3,4,5-tetrahydrodipicolinate(2-) <=> (S)-2-amino-6-oxopimelate in the intracellular. R04336 (EC 3.5.99.-), no gene assigned.
- pyruvate + L-aspartate 4-semialdehyde <=> H(+) + H2O + (4S)-4-hydroxy-2,3,4,5-tetrahydro-(2S)-dipicolinate in the intracellular. L-aspartate-4-semialdehyde hydro-lyase [adding pyruvate and cyclizing; (2S,4S)-4-hydroxy-2,3,4,5-tetrahydrodipicolinate-forming] (EC 4.3.3.-, 4.3.3.7), encoded by UTI89_C0679 or UTI89_C2805 or UTI89_C3975 or MetaCyc_GHPQ_674_MONOMER or MetaCyc_GHPQ_2786_MONOMER or MetaCyc_GHPQ_3938_MONOMER.
- H(+) + UDP-N-acetylmuramoyl-L-alanyl-D-glutamyl-6-carboxy-L-lysyl-D-alanyl-D-alanine + ADP + phosphate <=> UDP-N-acetylmuramoyl-L-alanyl-D-gamma-glutamyl-meso-2,6-diaminoheptanedioate(4-) + ATP + D-alanyl-D-alanine in the intracellular. UDP-N-acetylmuramoyl-L-alanyl-D-glutamyl-meso-2,6-diaminoheptanedioate:D-alanyl-D-alanine ligase(ADP-forming) (EC 6.3.2.10, 6.3.2.15), encoded by UTI89_C0095 or MetaCyc_GHPQ_94_MONOMER.
- H(+) + UDP-N-acetylmuramoyl-L-alanyl-D-gamma-glutamyl-meso-2,6-diaminoheptanedioate(4-) + ADP + phosphate <=> ATP + meso-2,6-diaminopimelic acid dizwitterion + UDP-N-acetylmuramoyl-L-alanyl-D-glutamate(4-) in the intracellular. UDP-N-acetylmuramoyl-L-alanyl-D-glutamate:(L)-meso-2,6-diaminoheptanedioate gamma-ligase (ADP-forming) (EC 6.3.2.13), encoded by UTI89_C0094 or MetaCyc_GHPQ_93_MONOMER.
- (2S,6S)-2,6-diaminopimelic acid dizwitterion <=> meso-2,6-diaminopimelic acid dizwitterion in the intracellular. LL-2,6-Diaminoheptanedioate 2-epimerase (EC 5.1.1.7), encoded by UTI89_C4372 or MetaCyc_GHPQ_4331_MONOMER.
- H(+) + meso-2,6-diaminopimelic acid dizwitterion <=> CO(2) + L-lysinium(1+) in the intracellular. meso-2,6-diaminoheptanedioate carboxy-lyase (L-lysine-forming) (EC 4.1.1.20), encoded by UTI89_C3242 or MetaCyc_GHPQ_3217_MONOMER.
- H2O + but-1-ene-1,2,4-tricarboxylate <=> (2R)-homocitrate in the intracellular. 2-Hydroxybutane-1,2,4-tricarboxylate hydro-lyase (EC 4.2.1.114, 4.2.1.36, 4.2.1.79), encoded by UTI89_C0769 or UTI89_C1547.

Genes: UTI89_C0002, UTI89_C4525, UTI89_C4592, MetaCyc_GHPQ_2766_MONOMER, MetaCyc_GHPQ_4546_MONOMER, UTI89_C3942, MetaCyc_GHPQ_3905_MONOMER, MetaCyc_GHPQ_2_MONOMER, UTI89_C0095, MetaCyc_GHPQ_94_MONOMER, UTI89_C0679, UTI89_C2805, UTI89_C3975, MetaCyc_GHPQ_674_MONOMER, MetaCyc_GHPQ_2786_MONOMER, MetaCyc_GHPQ_3938_MONOMER, UTI89_C0034, UTI89_C0180, UTI89_C3862, MetaCyc_GHPQ_3825_MONOMER, UTI89_C2798, MetaCyc_GHPQ_2779_MONOMER, MetaCyc_GHPQ_3232_MONOMER, UTI89_C4372, MetaCyc_GHPQ_4331_MONOMER, UTI89_C3242, MetaCyc_GHPQ_3217_MONOMER, UTI89_C0094, MetaCyc_GHPQ_93_MONOMER, UTI89_C0769, UTI89_C1547